Alternate Carbon Metabolism in an organism or community that the file does not name
Subsystem of I2R16 (sirno/misosoup), a genome-scale metabolic model of an organism or community that the file does not name. It holds 91 reactions and 89 genes.
The model file names no subsystems; reactions are grouped by the subsystem or pathway that their identifiers have in BiGG, VMH, KEGG or MetaCyc, so a group may be only a fragment of its pathway.

- D-Ribulose 5-phosphate <-> D-Arabinose 5-phosphate in the cytosol. Arabinose-5-phosphate isomerase (EC 5.3.1.13), encoded by SEED_fig_6666666_304747_peg_3731.
- 1,4-alpha-D-glucan -> Maltohexaose in the cytosol. Alpha-amylase, encoded by SEED_fig_6666666_304747_peg_3993.
- Maltose + Maltohexaose -> D-Glucose + Maltoheptaose in the cytosol. Amylomaltase (maltohexaose) (EC 2.4.1.25), encoded by SEED_fig_6666666_304747_peg_700.
- D-Glucose <-> D-Fructose in the cytosol. Xylose isomerase (EC 5.3.1.5), encoded by SEED_fig_6666666_304747_peg_3118.
- ATP + D-Fructose -> ADP + D-Fructose 6-phosphate + H+ in the cytosol. Hexokinase (D-fructose:ATP) (EC 2.7.1.4), encoded by SEED_fig_6666666_304747_peg_2964 or SEED_fig_6666666_304747_peg_333.
- D-Mannose 6-phosphate <-> D-Fructose 6-phosphate in the cytosol. Mannose-6-phosphate isomerase (EC 5.3.1.8), encoded by SEED_fig_6666666_304747_peg_2710 or SEED_fig_6666666_304747_peg_2715.
- H2O + Maltoheptaose -> D-Glucose + Maltohexaose in the cytosol. Maltodextrin glucosidase (maltoheptaose) (EC 3.2.1.20), encoded by SEED_fig_6666666_304747_peg_2609 or SEED_fig_6666666_304747_peg_3440 or SEED_fig_6666666_304747_peg_3443.
- H2O + Maltohexaose -> D-Glucose + Maltopentaose in the cytosol. Maltodextrin glucosidase (maltohexaose) (EC 3.2.1.20), encoded by SEED_fig_6666666_304747_peg_2609 or SEED_fig_6666666_304747_peg_3440 or SEED_fig_6666666_304747_peg_3443.
- Maltose + Maltopentaose -> D-Glucose + Maltohexaose in the cytosol. Amylomaltase (maltopentaose) (EC 2.4.1.25), encoded by SEED_fig_6666666_304747_peg_700.
- Maltohexaose + Phosphate <-> D-Glucose 1-phosphate + Maltopentaose in the cytosol. Maltodextrin phosphorylase (maltohexaose) (EC 2.4.1.1), encoded by SEED_fig_6666666_304747_peg_814.
- Maltopentaose + Phosphate <-> D-Glucose 1-phosphate + Maltotetraose in the cytosol. Maltodextrin phosphorylase (maltopentaose) (EC 2.4.1.1), encoded by SEED_fig_6666666_304747_peg_814.
- Maltoheptaose + Phosphate <-> D-Glucose 1-phosphate + Maltohexaose in the cytosol. Maltodextrin phosphorylase (maltoheptaose) (EC 2.4.1.1), encoded by SEED_fig_6666666_304747_peg_814.
- D-Glucose 1-phosphate <-> D-Glucose 6-phosphate in the cytosol. Phosphoglucomutase (EC 5.4.2.5), encoded by SEED_fig_6666666_304747_peg_1364 or SEED_fig_6666666_304747_peg_2980 or SEED_fig_6666666_304747_peg_3198 or SEED_fig_6666666_304747_peg_813.
- Alpha-D-Galactose 1-phosphate + UDPglucose <-> D-Glucose 1-phosphate + UDPgalactose in the cytosol. UDPglucose--hexose-1-phosphate uridylyltransferase (EC 2.7.7.12), encoded by SEED_fig_6666666_304747_peg_3149.
- UDPglucose <-> UDPgalactose in the cytosol. UDPglucose 4-epimerase (EC 5.1.3.2), encoded by SEED_fig_6666666_304747_peg_1713 or SEED_fig_6666666_304747_peg_2701 or SEED_fig_6666666_304747_peg_3147.
- Maltose + Maltotetraose -> D-Glucose + Maltopentaose in the cytosol. Amylomaltase (maltotetraose) (EC 2.4.1.25), encoded by SEED_fig_6666666_304747_peg_700.
- H2O + Maltopentaose -> D-Glucose + Maltotetraose in the cytosol. Maltodextrin glucosidase (maltopentaose) (EC 3.2.1.74), encoded by SEED_fig_6666666_304747_peg_2609 or SEED_fig_6666666_304747_peg_3440 or SEED_fig_6666666_304747_peg_3443.
- H2O + Maltotetraose -> D-Glucose + Maltotriose in the cytosol. Maltodextrin glucosidase (maltotetraose), encoded by SEED_fig_6666666_304747_peg_2609 or SEED_fig_6666666_304747_peg_3440 or SEED_fig_6666666_304747_peg_3443 or SEED_fig_6666666_304747_peg_658.
- Maltose + Maltotriose -> D-Glucose + Maltotetraose in the cytosol. Amylomaltase (maltotriose) (EC 2.4.1.25), encoded by SEED_fig_6666666_304747_peg_700.
- H2O + Maltotriose -> D-Glucose + Maltose in the cytosol. Maltodextrin glucosidase (maltotriose) (EC 3.2.1.20), encoded by SEED_fig_6666666_304747_peg_2609 or SEED_fig_6666666_304747_peg_3440 or SEED_fig_6666666_304747_peg_3443 or SEED_fig_6666666_304747_peg_658.
- Trehalose <-> Maltose in the cytosol. Maltose trehalose isomerase (EC 5.4.99.16), encoded by SEED_fig_6666666_304747_peg_332.
- N-acetylmuramate 6-phosphate + H2O -> N-Acetyl-D-glucosamine 6-phosphate + D-Lactate in the cytosol. N-acetylmuramate 6-phosphate hydrolase (EC 4.2.1.126), encoded by SEED_fig_6666666_304747_peg_3284.
- N-Acetyl-D-glucosamine 6-phosphate + H2O -> Acetate + D-Glucosamine 6-phosphate in the cytosol. N-acetylglucosamine-6-phosphate deacetylase (EC 3.5.1.25), encoded by SEED_fig_6666666_304747_peg_251.
- N-Acetylneuraminate -> N-Acetyl-D-mannosamine + Pyruvate in the cytosol. N-Acetylneuraminate lyase (EC 4.1.3.3), no gene assigned.
- 2-Dehydro-3-deoxy-D-galactonate 6-phosphate <-> Glyceraldehyde 3-phosphate + Pyruvate in the cytosol. 2-dehydro-3-deoxy-6-phosphogalactonate aldolase (EC 4.1.2.55), encoded by SEED_fig_6666666_304747_peg_3560.
- Methylisocitrate <-> Pyruvate + Succinate in the cytosol. Methylisocitrate lyase (EC 4.1.3.30), encoded by SEED_fig_6666666_304747_peg_1287.
- Succinyl-CoA + 3-Methylbutanoic acid <-> Succinate + Isovaleryl-CoA in the cytosol. 3-oxoacid CoA-transferase (Succinyl-CoA: 3-methylbutanoate), no gene assigned.
- 4-Methyl-2-oxopentanoate + CoA + Ferredoxin (oxidized form 4:2) <-> CO2 + H+ + Isovaleryl-CoA + Ferredoxin (reduced form 4:2) in the cytosol. 4-methyl-2-oxopentaoate dehydrogenase (ferredoxin), no gene assigned.
- D-Glyceraldehyde + H+ + NADH <-> Glycerol + NAD+ in the cytosol. Alcohol dehydrogenase (glycerol) (EC 1.1.1.72), encoded by SEED_fig_6666666_304747_peg_3211 or SEED_fig_6666666_304747_peg_772.
- H2O + NADP+ + Propanal -> 2 H+ + NADPH + Propionate (n-C3:0) in the cytosol. Aldehyde dehydrogenase (propanal, NADP), encoded by SEED_fig_6666666_304747_peg_2462.
- ATP + CoA + Propionate (n-C3:0) -> ADP + Phosphate + Propanoyl-CoA in the cytosol. Acetate-CoA ligase (ADP-forming) (EC 6.2.1.13), encoded by SEED_fig_6666666_304747_peg_249.
- H2O + Oxaloacetate + Propanoyl-CoA -> 2-Methylcitrate + CoA + H+ in the cytosol. 2-methylcitrate synthase (EC 2.3.3.5), encoded by SEED_fig_6666666_304747_peg_1286.
- 2-Methylcitrate -> Cis-2-Methylaconitate + H2O in the cytosol. 2-methylcitrate dehydratase (EC 4.2.1.79), no gene assigned.
- Cis-2-Methylaconitate + H2O <-> Methylisocitrate in the cytosol. 2-methylisocitrate dehydratase (EC 4.2.1.99), encoded by SEED_fig_6666666_304747_peg_1285 or SEED_fig_6666666_304747_peg_610.
- Butanal + H2O + NAD+ -> Butyrate (n-C4:0) + 2 H+ + NADH in the cytosol. Aldehyde dehydrogenase (butanal, NAD), encoded by SEED_fig_6666666_304747_peg_3171.
- Acetyl-CoA + Butyrate (n-C4:0) -> Acetate + Butanoyl-CoA in the cytosol. Acetyl-CoA:butyrate-CoA transferase (EC 2.8.3.8), encoded by SEED_fig_6666666_304747_peg_656.
- Butanoyl-CoA + FAD + H2O + NAD+ -> Acetoacetyl-CoA + FADH2 + H+ + NADH in the cytosol. Fatty acid oxidation (Butanoyl-CoA ), encoded by SEED_fig_6666666_304747_peg_1832 and SEED_fig_6666666_304747_peg_3670.
- D-Altronate -> 2-Dehydro-3-deoxy-D-gluconate + H2O in the cytosol. Altronate hydrolase (EC 4.2.1.7), encoded by SEED_fig_6666666_304747_peg_3935 or SEED_fig_6666666_304747_peg_48.
- 2-Dehydro-3-deoxy-D-gluconate + ATP -> 2-Dehydro-3-deoxy-D-gluconate 6-phosphate + ADP + H+ in the cytosol. 2-dehydro-3-deoxygluconokinase (EC 2.7.1.45), encoded by SEED_fig_6666666_304747_peg_3936.
- D Arabinose <-> D-Ribulose in the cytosol. L-fucose isomerase (EC 5.3.1.3), encoded by SEED_fig_6666666_304747_peg_2375.
- L-Arabinose <-> L-Ribulose in the cytosol. L-arabinose isomerase (EC 5.3.1.4), no gene assigned.
- ATP + L-Ribulose -> ADP + H+ + L-Ribulose 5-phosphate in the cytosol. L-ribulokinase (L-ribulose) (EC 2.7.1.16), no gene assigned.
- L-Ribulose 5-phosphate <-> D-Xylulose 5-phosphate in the cytosol. L-ribulose-phosphate 4-epimerase (EC 5.1.3.4), encoded by SEED_fig_6666666_304747_peg_449.
- H2O + Cyclic diguanosine monophosphate -> H+ + 5-Phosphoguanylyl(3->5)guanosine in the cytosol. 3,5-cyclic-nucleotide phosphodiesterase, encoded by SEED_fig_6666666_304747_peg_1245 or SEED_fig_6666666_304747_peg_183 or SEED_fig_6666666_304747_peg_203 or SEED_fig_6666666_304747_peg_2407 or SEED_fig_6666666_304747_peg_2548 or SEED_fig_6666666_304747_peg_2653 or SEED_fig_6666666_304747_peg_3101 or SEED_fig_6666666_304747_peg_3814 or SEED_fig_6666666_304747_peg_3830 or SEED_fig_6666666_304747_peg_3841 or SEED_fig_6666666_304747_peg_3877.
- 2,4-Dihydroxyhept-2-enedioate -> Pyruvate + Succinic semialdehyde in the cytosol. 2,4-dihydroxyhept-2-ene-1,7-dioic acid aldolase (EC 4.1.2.52), no gene assigned.
- ATP + Deoxyribose -> 2-Deoxy-D-ribose 5-phosphate + ADP + H+ in the cytosol. Deoxyribokinase (EC 2.7.1.15), no gene assigned.
- 2-Deoxy-D-ribose 5-phosphate -> Acetaldehyde + Glyceraldehyde 3-phosphate in the cytosol. Deoxyribose-phosphate aldolase (EC 4.1.2.4), encoded by SEED_fig_6666666_304747_peg_3002.
- Acetaldehyde + H2O + NAD+ -> Acetate + 2 H+ + NADH in the cytosol. Aldehyde dehydrogenase (acetaldehyde, NAD) (EC 1.2.1.5), encoded by SEED_fig_6666666_304747_peg_222 or SEED_fig_6666666_304747_peg_2462 or SEED_fig_6666666_304747_peg_3171.
- Acetaldehyde + H2O + NADP+ -> Acetate + 2 H+ + NADPH in the cytosol. Aldehyde dehydrogenase (acetaldehyde, NADP) (EC 1.2.1.5), encoded by SEED_fig_6666666_304747_peg_2462.
- 2-Deoxy-D-ribose 1-phosphate <-> 2-Deoxy-D-ribose 5-phosphate in the cytosol. Phosphopentomutase 2 (deoxyribose) (EC 5.4.2.7), encoded by SEED_fig_6666666_304747_peg_2952.
- H2O + Sucrose 6-phosphate -> D-Fructose + D-Glucose 6-phosphate in the cytosol. Beta-fructofuranosidase (EC 3.2.1.26), encoded by SEED_fig_6666666_304747_peg_388.
- ATP + D-Fructose 1-phosphate -> ADP + D-Fructose 1,6-bisphosphate + H+ in the cytosol. Fructose-1-phosphate kinase (EC 2.7.1.56), no gene assigned.
- Glycerol 2-phosphate + H2O -> Glycerol + Phosphate in the cytosol. Glycerol-2-phosphate phosphatase (EC 3.1.3.19), encoded by SEED_fig_6666666_304747_peg_2112.
- Glycerol 3-phosphate + NADP+ <-> Dihydroxyacetone phosphate + H+ + NADPH in the cytosol. Glycerol-3-phosphate dehydrogenase (NADP) (EC 1.1.1.94), encoded by SEED_fig_6666666_304747_peg_184.
- Dihydroxyacetone phosphate + H2O -> Dihydroxyacetone + Phosphate in the cytosol. Alkaline phosphatase (EC 3.1.3.2), encoded by SEED_fig_6666666_304747_peg_1118.
- Dihydroxyacetone + Phosphoenolpyruvate -> Dihydroxyacetone phosphate + Pyruvate in the cytosol. Dihydroxyacetone phosphotransferase (EC 2.7.1.121), encoded by SEED_fig_6666666_304747_peg_2738 or (SEED_fig_6666666_304747_peg_2738 and SEED_fig_6666666_304747_peg_3722).
- D-Galactonate -> 2-Dehydro-3-deoxy-D-galactonate + H2O in the cytosol. Galactonate dehydratase (EC 4.2.1.6), encoded by SEED_fig_6666666_304747_peg_3560 or SEED_fig_6666666_304747_peg_3990.
- 2-Dehydro-3-deoxy-D-galactonate + ATP -> 2-Dehydro-3-deoxy-D-galactonate 6-phosphate + ADP + H+ in the cytosol. 2-dehydro-3-deoxygalactonokinase (EC 2.7.1.58), encoded by SEED_fig_6666666_304747_peg_3561.
- H2O + Melibiose -> D-Galactose + D-Glucose in the cytosol. A-galactosidase (melibiose) (EC 3.2.1.22), encoded by SEED_fig_6666666_304747_peg_2609 or SEED_fig_6666666_304747_peg_3443.
- ATP + D-Galactose <-> ADP + Alpha-D-Galactose 1-phosphate + H+ in the cytosol. Galactokinase (EC 2.7.1.6), encoded by SEED_fig_6666666_304747_peg_3148.
- ATP + D-Gluconate -> 6-Phospho-D-gluconate + ADP + H+ in the cytosol. Gluconokinase (EC 2.7.1.12), encoded by SEED_fig_6666666_304747_peg_1195.
- D-Glucuronate <-> D-Fructuronate in the cytosol. Glucuronate isomerase (D-glucuronate) (EC 5.3.1.12), encoded by SEED_fig_6666666_304747_peg_2360 or SEED_fig_6666666_304747_peg_3922.
- D-Mannonate + NAD+ <-> D-Fructuronate + H+ + NADH in the cytosol. Mannonate oxidoreductase (EC 1.1.1.57), encoded by SEED_fig_6666666_304747_peg_2965.
- D-Galacturonate <-> D-Tagaturonate in the cytosol. Glucuronate isomerase (D-galacturonate) (EC 5.3.1.12), encoded by SEED_fig_6666666_304747_peg_2360 or SEED_fig_6666666_304747_peg_3922.
- D-Altronate + NAD+ <-> H+ + NADH + D-Tagaturonate in the cytosol. Tagaturonate reductase (EC 1.1.1.58), encoded by SEED_fig_6666666_304747_peg_3934.
- H+ + Hydroxypyruvate + NADH -> (R)-Glycerate + NAD+ in the cytosol. Hydroxypyruvate reductase (NADH) (EC 1.1.1.81), encoded by SEED_fig_6666666_304747_peg_248 or SEED_fig_6666666_304747_peg_3111.
- 2-Hydroxy-3-oxopropanoate + H+ + NADH <-> (R)-Glycerate + NAD+ in the cytosol. Tartronate semialdehyde reductase (EC 1.1.1.60), encoded by SEED_fig_6666666_304747_peg_3591.
- Myo-Inositol + NADP+ <-> H+ + NADPH + 2-Inosose in the cytosol. Ketoinositol reductase, encoded by SEED_fig_6666666_304747_peg_3980.
- H2O + Lactose -> D-Galactose + D-Glucose in the cytosol. B-galactosidase (EC 3.2.1.23), encoded by SEED_fig_6666666_304747_peg_1203 or SEED_fig_6666666_304747_peg_3414 or SEED_fig_6666666_304747_peg_953.
- H2O + Lactose -> D-Galactose + D-Glucose in the periplasm. B-galactosidase (EC 3.2.1.23), encoded by SEED_fig_6666666_304747_peg_1203 or SEED_fig_6666666_304747_peg_2184.
- H2O + L-Lactaldehyde + NAD+ -> 2 H+ + L-Lactate + NADH in the cytosol. Lactaldehyde dehydrogenase (EC 1.2.1.22), encoded by SEED_fig_6666666_304747_peg_3171 or SEED_fig_6666666_304747_peg_399.
- H+ + L-Lactaldehyde + NADH <-> (S)-Propane-1,2-diol + NAD+ in the cytosol. Lacaldehyde reductase (S-propane-1,2-diol forming) (EC 1.1.1.77), encoded by SEED_fig_6666666_304747_peg_222.
- D-Mannonate -> 2-Dehydro-3-deoxy-D-gluconate + H2O in the cytosol. D-mannonate hydrolyase (EC 4.2.1.8), encoded by SEED_fig_6666666_304747_peg_2359.
- ATP + CoA + Phenylacetic acid -> AMP + Phenylacetyl-CoA + Diphosphate in the cytosol. Phenylacetate-CoA ligase (EC 6.2.1.30), no gene assigned.
- H+ + NADPH + O2 + Phenylacetyl-CoA -> H2O + NADP+ + Ring 1,2-epoxyphenylacetyl-CoA in the cytosol. Ring 1,2-phenylacetyl-CoA epoxidase (NADPH), encoded by SEED_fig_6666666_304747_peg_1445.
- Ring 1,2-epoxyphenylacetyl-CoA <-> 2-oxepin-2(3H)-ylideneacetyl-CoA in the cytosol. Ring 1,2-epoxyphenylacetyl-CoA isomerase (oxepin-CoA forming), encoded by SEED_fig_6666666_304747_peg_1695.
- 2-oxepin-2(3H)-ylideneacetyl-CoA + 2 H2O + NADP+ -> 3-oxo-5,6-dehydrosuberyl-CoA + 2 H+ + NADPH in the cytosol. Oxepin-CoA hydrolase/ 3-oxo-5,6-dehydrosuberyl-CoA semialdehyde dehydrogenase (NADP+), no gene assigned.
- 3-oxo-5,6-dehydrosuberyl-CoA + CoA -> 2,3-dehydroadipyl-CoA + Acetyl-CoA in the cytosol. 3-oxo-5,6-dehydrosuberyl-CoA thiolase (EC 2.3.1.223), encoded by SEED_fig_6666666_304747_peg_1695.
- 2,3-dehydroadipyl-CoA + H2O <-> (3S)-3-Hydroxyadipyl-CoA in the cytosol. 2,3-dehydroadipyl-CoA hydratase (EC 4.2.1.17), encoded by SEED_fig_6666666_304747_peg_1832 or SEED_fig_6666666_304747_peg_3132 or SEED_fig_6666666_304747_peg_3822.
- (3S)-3-Hydroxyadipyl-CoA + NAD+ <-> H+ + NADH + 3-Oxoadipyl-CoA in the cytosol. 3-hydroxyadipyl-CoA dehydrogenase (NAD+) (EC 1.1.1.35), no gene assigned.
- Acetyl-CoA + Hexanoate (n-C6:0) -> Acetate + Hexanoyl-CoA (n-C6:0CoA) in the cytosol. Acetyl-CoA:hexanoate-CoA transferase (EC 2.8.3.8), encoded by SEED_fig_6666666_304747_peg_656.
- 2-Phosphoglycolate + H2O -> Glycolate + Phosphate in the cytosol. Phosphoglycolate phosphatase (EC 3.1.3.18), encoded by SEED_fig_6666666_304747_peg_2980 or SEED_fig_6666666_304747_peg_3856.
- Glycolate + Menaquinone 8 -> Glyoxylate + Menaquinol 8 in the cytosol. Glycolate oxidase, encoded by SEED_fig_6666666_304747_peg_824.
- D-Mannose 1-phosphate <-> D-Mannose 6-phosphate in the cytosol. Phosphomannomutase (EC 5.4.2.8), encoded by SEED_fig_6666666_304747_peg_2710 or SEED_fig_6666666_304747_peg_3198.
- Alpha-D-Ribose 1-phosphate <-> Alpha-D-Ribose 5-phosphate in the cytosol. Phosphopentomutase (EC 5.4.2, 5.4.2.2, 5.4.2.7), encoded by SEED_fig_6666666_304747_peg_2952 or SEED_fig_6666666_304747_peg_3198.
- H2O + Sucrose -> D-Fructose + D-Glucose in the cytosol. Sucrose hydrolyzing enzyme (EC 3.2.1.48), encoded by SEED_fig_6666666_304747_peg_3440 or SEED_fig_6666666_304747_peg_388.
- H2O + Alpha,alpha'-Trehalose 6-phosphate -> D-Glucose 6-phosphate + D-Glucose in the cytosol. Trehalose-6-phosphate hydrolase (EC 3.2.1.93), encoded by SEED_fig_6666666_304747_peg_3440 or SEED_fig_6666666_304747_peg_3446.
- H2O + Trehalose -> 2 D-Glucose in the cytosol. Alpha,alpha-trehalase (EC 3.2.1.28), encoded by SEED_fig_6666666_304747_peg_3178.
- H2O + Trehalose -> 2 D-Glucose in the periplasm. Alpha,alpha-trehalase (periplasm) (EC 3.2.1.28), encoded by SEED_fig_6666666_304747_peg_3178.
- D-Xylose <-> D-Xylulose in the cytosol. Xylose isomerase (EC 5.3.1.5), encoded by SEED_fig_6666666_304747_peg_3118.
- ATP + D-Xylulose -> ADP + H+ + D-Xylulose 5-phosphate in the cytosol. Xylulokinase (EC 2.7.1.17), encoded by SEED_fig_6666666_304747_peg_3117.